# Cardiolipin Biosynthesis CL(a-13:0/i-21:0/i-21:0/25:0) (SMP0483657)

Organism: Homo sapiens
Category: Metabolite Pathway / Metabolic

## Description
Cardiolipin (CL) is an important component of the inner mitochondrial membrane where it constitutes about 20% of the total lipid composition. It is essential for the optimal function of numerous enzymes that are involved in mitochondrial energy metabolism (Wikipedia). Cardiolipin biosynthesis occurs mainly in the mitochondria, but there also exists an alternative synthesis route for CDP-diacylglycerol that takes place in the endoplasmic reticulum. This second route may supplement this pathway. All membrane-localized enzymes are coloured dark green in the image. First, dihydroxyacetone phosphate (or glycerone phosphate) from glycolysis is used by the cytosolic enzyme glycerol-3-phosphate dehydrogenase [NAD(+)] to synthesize sn-glycerol 3-phosphate. Second, the mitochondrial outer membrane enzyme glycerol-3-phosphate acyltransferase esterifies an acyl-group to the sn-1 position of sn-glycerol 3-phosphate to form 1-acyl-sn-glycerol 3-phosphate (lysophosphatidic acid or LPA). Third, the enzyme 1-acyl-sn-glycerol-3-phosphate acyltransferase converts LPA into phosphatidic acid (PA or 1,2-diacyl-sn-glycerol 3-phosphate) by esterifying an acyl-group to the sn-2 position of the glycerol backbone. PA is then transferred to the inner mitochondrial membrane to continue cardiolipin synthesis. Fourth, magnesium-dependent phosphatidate cytidylyltransferase catalyzes the conversion of PA into CDP-diacylglycerol. Fifth, CDP-diacylglycerol--glycerol-3-phosphate 3-phosphatidyltransferase synthesizes phosphatidylglycerophosphate (PGP). Sixth, phosphatidylglycerophosphatase and protein-tyrosine phosphatase dephosphorylates PGP to form phosphatidylglycerol (PG). Last, cardiolipin synthase catalyzes the synthesis of cardiolipin by transferring a phosphatidyl group from a second CDP-diacylglycerol to PG. It requires a divalent metal cation cofactor.

## Reactions among these elements
1. Dihydroxyacetone phosphate + NADH => Glycerol 3-phosphate + NAD; enzyme: Glycerol-3-phosphate dehydrogenase [NAD(+)], cytoplasmic (GPD1)
2. Anteisotridecanoyl-CoA + Glycerol 3-phosphate => Coenzyme A + LysoPA(a-13:0/0:0); enzyme: Glycerol-3-phosphate acyltransferase (GPAM)
3. LysoPA(a-13:0/0:0) + Isoheneicosanoyl-CoA => PA(a-13:0/i-21:0) + Coenzyme A; enzyme: 1-Acyl-sn-glycerol-3-phosphate acyltransferase epsilon (AGPAT5)
4. Cytidine triphosphate + PA(a-13:0/i-21:0) => Pyrophosphate + CDP-DG(a-13:0/i-21:0); enzyme: Phosphatidate cytidylyltransferase 2 (CDS2)
5. CDP-DG(a-13:0/i-21:0) + Glycerol 3-phosphate => PGP(a-13:0/i-21:0) + Cytidine monophosphate; enzyme: CDP-diacylglycerol--glycerol-3-phosphate 3-phosphatidyltransferase, mitochondrial (PGS1)

## Proteins
Glycerol-3-phosphate dehydrogenase [NAD(+)], cytoplasmic (GPD1, P21695); 1-Acyl-sn-glycerol-3-phosphate acyltransferase epsilon (AGPAT5, Q9NUQ2); Phosphatidate cytidylyltransferase 2 (CDS2, O95674); CDP-diacylglycerol--glycerol-3-phosphate 3-phosphatidyltransferase, mitochondrial (PGS1, Q32NB8); Phosphatidylglycerophosphatase and protein-tyrosine phosphatase 1 (PTPMT1, Q8WUK0); Cardiolipin synthase (CRLS1, Q9UJA2); Glycerol-3-phosphate acyltransferase

## Genes in the diagram
GPAM

## Metabolites
Anteisotridecanoyl-CoA; CDP-DG(a-13:0/i-21:0); Coenzyme A; Cytidine monophosphate; Cytidine triphosphate; Dihydroxyacetone phosphate; Glycerol 3-phosphate; Hydrogen Ion; Isoheneicosanoyl-CoA; LysoPA(a-13:0/0:0); NAD; NADH; PA(a-13:0/i-21:0); PG(16:0/16:0); PGP(a-13:0/i-21:0); Phosphate; Pyrophosphate; Water

## References
PMID 16678169, PMID 21173190, PMID 22409430, PMID 16460752, PMID 18238778, PMID 24549054, PMID 7772607, PMID 14702039, PMID 17974005